Pathway: Nucleotide metabolism - Kangiella aquimarina
KEGG pathway kam01232
Organism: Kangiella aquimarina (Prokaryotes > Bacteria > other Gammaproteobacteria > Kangiella)
Derived from the reference map by orthology, which does not show that the pathway is active here.
Only part of this genome's gene assignments is listed here.
Class: Pathway map

Deoxyribonucleotide biosynthesis, ADP/GDP/CDP/UDP => dATP/dGTP/dCTP/dUTP (module M00053, complete in this genome):
1. ADP => dADP. dADP + Thioredoxin disulfide + H2O <=> Thioredoxin + ADP (R02017, EC 1.17.4.1). Catalysed by ribonucleoside-diphosphate reductase alpha chain: SR900_06025; ribonucleoside-diphosphate reductase beta chain: SR900_06020.
2. dADP <=> dATP. ATP + dADP <=> ADP + dATP (R01137, EC 2.7.4.6). Catalysed by nucleoside-diphosphate kinase: ndk (SR900_05640).
3. New starting compound: GDP => dGDP. dGDP + Thioredoxin disulfide + H2O <=> GDP + Thioredoxin (R02019, EC 1.17.4.1). Catalysed by ribonucleoside-diphosphate reductase alpha chain: SR900_06025; ribonucleoside-diphosphate reductase beta chain: SR900_06020.
4. dGDP <=> dGTP. ATP + dGDP <=> ADP + dGTP (R01857, EC 2.7.4.6). Catalysed by nucleoside-diphosphate kinase: ndk.
5. New starting compound: CDP => dCDP. dCDP + Thioredoxin disulfide + H2O <=> Thioredoxin + CDP (R02024, EC 1.17.4.1). Catalysed by ribonucleoside-diphosphate reductase alpha chain: SR900_06025; ribonucleoside-diphosphate reductase beta chain: SR900_06020.
6. dCDP <=> dCTP. ATP + dCDP <=> ADP + dCTP (R02326, EC 2.7.4.6). Catalysed by nucleoside-diphosphate kinase: ndk.
7. New starting compound: UDP <=> dUDP. dUDP + Thioredoxin disulfide + H2O <=> Thioredoxin + UDP (R02018, EC 1.17.4.1). Catalysed by ribonucleoside-diphosphate reductase alpha chain: SR900_06025; ribonucleoside-diphosphate reductase beta chain: SR900_06020.
8. dUDP <=> dUTP. ATP + dUDP <=> ADP + dUTP (R02331, EC 2.7.4.6). Catalysed by nucleoside-diphosphate kinase: ndk.

Guanine ribonucleotide biosynthesis, IMP => GDP,GTP (module M00050, complete in this genome):
1. IMP => Xanthosine 5'-phosphate. IMP + NAD+ + H2O <=> Xanthosine 5'-phosphate + NADH + H+ (R01130, EC 1.1.1.205). Catalysed by IMP dehydrogenase: guaB (SR900_05690).
2. Xanthosine 5'-phosphate => GMP. ATP + Xanthosine 5'-phosphate + Ammonia <=> AMP + Diphosphate + GMP (R01230, EC 6.3.5.2). Catalysed by GMP synthase (glutamine-hydrolysing): guaA (SR900_05695). Alternatively: ATP + Xanthosine 5'-phosphate + L-Glutamine + H2O <=> AMP + Diphosphate + GMP + L-Glutamate (R01231, EC 6.3.5.2). Catalysed by GMP synthase (glutamine-hydrolysing): guaA.
3. GMP <=> GDP. ATP + GMP <=> ADP + GDP (R00332, EC 2.7.4.8). Catalysed by guanylate kinase: gmk (SR900_02820).
4. GDP <=> GTP. ATP + GDP <=> ADP + GTP (R00330, EC 2.7.4.6). Catalysed by nucleoside-diphosphate kinase: ndk.

Pyrimidine ribonucleotide biosynthesis, UMP => UDP/UTP,CDP/CTP (module M00052, complete in this genome):
1. UMP <=> UDP. ATP + UMP <=> ADP + UDP (R00158, EC 2.7.4.22). Catalysed by uridylate kinase: pyrH (SR900_05320).
2. UDP <=> UTP. ATP + UDP <=> ADP + UTP (R00156, EC 2.7.4.6). Catalysed by nucleoside-diphosphate kinase: ndk.
3. UTP => CTP. ATP + UTP + Ammonia <=> ADP + Orthophosphate + CTP (R00571, EC 6.3.4.2). Catalysed by CTP synthase: SR900_10400. Alternatively: ATP + UTP + L-Glutamine + H2O <=> ADP + Orthophosphate + CTP + L-Glutamate (R00573, EC 6.3.4.2). Catalysed by CTP synthase: SR900_10400.
4. CTP <=> CDP. ATP + CDP <=> ADP + CTP (R00570, EC 2.7.4.6). Catalysed by nucleoside-diphosphate kinase: ndk.

Adenine ribonucleotide biosynthesis, IMP => ADP,ATP (module M00049, complete in this genome):
1. IMP => N6-(1,2-Dicarboxyethyl)-AMP. GTP + IMP + L-Aspartate <=> GDP + Orthophosphate + N6-(1,2-Dicarboxyethyl)-AMP (R01135, EC 6.3.4.4). Catalysed by adenylosuccinate synthase: SR900_12000.
2. N6-(1,2-Dicarboxyethyl)-AMP => AMP. N6-(1,2-Dicarboxyethyl)-AMP <=> Fumarate + AMP (R01083, EC 4.3.2.2). Catalysed by adenylosuccinate lyase: purB (SR900_09320).
3. AMP <=> ADP. ATP + AMP <=> 2 ADP (R00127, EC 2.7.4.3). Catalysed by adenylate kinase: adk (SR900_09355).
4. ADP <=> ATP. ATP + NDP <=> ADP + Nucleoside triphosphate (R00331, EC 2.7.4.6). Catalysed by nucleoside-diphosphate kinase: ndk.

Pyrimidine deoxyribonucleotide biosynthesis, UDP => dTTP (module M00938, partly present):
1. UDP <=> dUDP. Reaction R02018 (SR900_06025, SR900_06020), as in step 7 of module M00053.
2. dUDP <=> dUTP. Reaction R02331 (ndk), as in step 8 of module M00053.
3. dUTP => dUMP. Reaction R02100.
4. dUMP => dTMP. dUMP + 5,10-Methylenetetrahydrofolate <=> Dihydrofolate + dTMP (R02101, EC 2.1.1.45). Catalysed by thymidylate synthase: thyA (SR900_02720).
5. dTMP => dTDP. ATP + dTMP <=> ADP + dTDP (R02094, EC 2.7.4.9). Catalysed by dTMP kinase: tmk (SR900_08590).
6. dTDP <=> dTTP. ATP + dTDP <=> ADP + dTTP (R02093, EC 2.7.4.6). Catalysed by nucleoside-diphosphate kinase: ndk.

Adenine ribonucleotide degradation, AMP => Urate (module M00958, partly present):
1. AMP => IMP. Reaction R00181.
2. IMP => Inosine. IMP + H2O <=> Inosine + Orthophosphate (R01126, EC 3.1.3.5, 3.1.3.-). Catalysed by 5'-nucleotidase: SR900_06560; 5'/3'-nucleotidase: surE (SR900_10330); GMP/IMP 5'-nucleotidase: yrfG (SR900_03435).
3. From the substrate of step 1: AMP => Adenosine. AMP + H2O <=> Adenosine + Orthophosphate (R00183, EC 3.1.3.5). Catalysed by 5'-nucleotidase: SR900_06560; 5'/3'-nucleotidase: surE.
4. Adenosine => Inosine. Adenosine + H2O <=> Inosine + Ammonia (R01560, EC 3.5.4.4). Catalysed by purine-nucleoside/S-methyl-5'-thioadenosine phosphorylase / adenosine deaminase: pgeF (SR900_09140).
5. Inosine <=> Hypoxanthine. Inosine + Orthophosphate <=> Hypoxanthine + alpha-D-Ribose 1-phosphate (R01863, EC 2.4.2.1). Catalysed by purine-nucleoside/S-methyl-5'-thioadenosine phosphorylase / adenosine deaminase: pgeF.
6. Hypoxanthine => Xanthine. Reaction R01768 or R01769.
7. Xanthine => Urate. Reaction R02103 or R02107.

Guanine ribonucleotide degradation, GMP => Urate (module M00959, partly present):
1. GMP => Guanosine. GMP + H2O <=> Guanosine + Orthophosphate (R01227, EC 3.1.3.5, 3.1.3.-). Catalysed by 5'-nucleotidase: SR900_06560; 5'/3'-nucleotidase: surE; GMP/IMP 5'-nucleotidase: yrfG.
2. Guanosine <=> Guanine. Guanosine + Orthophosphate <=> Guanine + alpha-D-Ribose 1-phosphate (R02147, EC 2.4.2.1). Catalysed by purine-nucleoside/S-methyl-5'-thioadenosine phosphorylase / adenosine deaminase: pgeF.
3. Guanine => Xanthine. Reaction R01676.
4. Xanthine => Urate. Reaction R02103 or R02107.

Further reactions:
  AMP => Adenine. AMP + H2O <=> Adenine + D-Ribose 5-phosphate (R00182, EC 3.2.2.4). Catalysed by pyrimidine/purine-5'-nucleotide nucleosidase: ppnN (SR900_09180).
  Hypoxanthine => IMP. IMP + Diphosphate <=> Hypoxanthine + 5-Phospho-alpha-D-ribose 1-diphosphate (R01132, EC 2.4.2.8). Catalysed by hypoxanthine phosphoribosyltransferase: SR900_09875.
  dGMP => Deoxyguanosine. dGMP + H2O <=> Deoxyguanosine + Orthophosphate (R01968, EC 3.1.3.5). Catalysed by 5'-nucleotidase: SR900_06560; 5'/3'-nucleotidase: surE.
  Guanine => GMP. GMP + Diphosphate <=> Guanine + 5-Phospho-alpha-D-ribose 1-diphosphate (R01229, EC 2.4.2.8). Catalysed by hypoxanthine phosphoribosyltransferase: SR900_09875.
  dGMP <=> dGDP. ATP + dGMP <=> ADP + dGDP (R02090, EC 2.7.4.8). Catalysed by guanylate kinase: gmk.
  CMP => Cytosine. CMP + H2O <=> Cytosine + D-Ribose 5-phosphate (R00510, EC 3.2.2.10). Catalysed by pyrimidine/purine-5'-nucleotide nucleosidase: ppnN.
  UMP => Uridine. UMP + H2O <=> Uridine + Orthophosphate (R00963, EC 3.1.3.5). Catalysed by 5'-nucleotidase: SR900_06560; 5'/3'-nucleotidase: surE.
  UMP => Uracil. UMP + H2O <=> Uracil + D-Ribose 5-phosphate (R12955, EC 3.2.2.10). Catalysed by pyrimidine/purine-5'-nucleotide nucleosidase: ppnN.
  CMP => Cytidine. CMP + H2O <=> Cytidine + Orthophosphate (R00511, EC 3.1.3.5). Catalysed by 5'-nucleotidase: SR900_06560; 5'/3'-nucleotidase: surE.
  CMP <=> CDP. ATP + CMP <=> ADP + CDP (R00512, EC 2.7.4.25). Catalysed by CMP/dCMP kinase: cmk (SR900_10185).
  dUMP => dUDP. ATP + dUMP <=> ADP + dUDP (R02098, EC 2.7.4.9). Catalysed by dTMP kinase: tmk.
  dUMP => Deoxyuridine. dUMP + H2O <=> Deoxyuridine + Orthophosphate (R02102, EC 3.1.3.5). Catalysed by 5'-nucleotidase: SR900_06560; 5'/3'-nucleotidase: surE.
  dCMP => Deoxycytidine. dCMP + H2O <=> Deoxycytidine + Orthophosphate (R01664, EC 3.1.3.5). Catalysed by 5'-nucleotidase: SR900_06560; 5'/3'-nucleotidase: surE.
  dCMP <=> dCDP. ATP + dCMP <=> ADP + dCDP (R01665, EC 2.7.4.25). Catalysed by CMP/dCMP kinase: cmk.
  dCTP => dUTP. dCTP + H2O <=> dUTP + Ammonia (R02325, EC 3.5.4.13). Catalysed by dCTP deaminase: dcd (SR900_09905).
  dTMP => Thymidine. dTMP + H2O <=> Thymidine + Orthophosphate (R01569, EC 3.1.3.5). Catalysed by 5'-nucleotidase: SR900_06560; 5'/3'-nucleotidase: surE.
  dTMP => Thymine. dTMP + H2O <=> Thymine + 2-Deoxy-D-ribose 1-phosphate (R12956, EC 3.2.2.10). Catalysed by pyrimidine/purine-5'-nucleotide nucleosidase: ppnN.
  Thymidine <=> Thymine. Thymidine + Orthophosphate <=> Thymine + 2-Deoxy-D-ribose 1-phosphate (R01570, EC 2.4.2.4). Catalysed by thymidine phosphorylase: SR900_07915, SR900_08250.
  dTTP => dTMP. dTTP + H2O <=> dTMP + Diphosphate (R11323, EC 3.6.1.9). Catalysed by nucleoside triphosphate diphosphatase: mazG (SR900_10410).
  Adenosine <=> Adenine. Adenosine + Orthophosphate <=> Adenine + alpha-D-Ribose 1-phosphate (R01561, EC 2.4.2.1). Catalysed by purine-nucleoside/S-methyl-5'-thioadenosine phosphorylase / adenosine deaminase: pgeF.
  Xanthine => Xanthosine 5'-phosphate. Xanthosine 5'-phosphate + Diphosphate <=> Xanthine + 5-Phospho-alpha-D-ribose 1-diphosphate (R02142, EC 2.4.2.8). Catalysed by hypoxanthine phosphoribosyltransferase: SR900_09875.
  Xanthosine 5'-phosphate => Xanthosine. Xanthosine 5'-phosphate + H2O <=> Xanthosine + Orthophosphate (R02719, EC 3.1.3.5). Catalysed by 5'-nucleotidase: SR900_06560; 5'/3'-nucleotidase: surE.
  ATP => AMP. ATP + H2O <=> AMP + Diphosphate (R00087, EC 3.6.1.9). Catalysed by nucleoside triphosphate diphosphatase: mazG.
  ATP => dATP. ATP + Formate <=> dATP + CO2 + H2O (R11634, EC 1.1.98.6). Catalysed by ribonucleoside-triphosphate reductase (formate): SR900_08485.
  GTP => GMP. GTP + H2O <=> GMP + Diphosphate (R00426, EC 3.6.1.9). Catalysed by nucleoside triphosphate diphosphatase: mazG.
  GTP => dGTP. GTP + Formate <=> dGTP + CO2 + H2O (R11633, EC 1.1.98.6). Catalysed by ribonucleoside-triphosphate reductase (formate): SR900_08485.
  UTP => UMP. UTP + H2O <=> UMP + Diphosphate (R00662, EC 3.6.1.9). Catalysed by nucleoside triphosphate diphosphatase: mazG.
  UTP => dUTP. UTP + Formate <=> dUTP + CO2 + H2O (R11635, EC 1.1.98.6). Catalysed by ribonucleoside-triphosphate reductase (formate): SR900_08485.
  CTP => CMP. CTP + H2O <=> CMP + Diphosphate (R00515, EC 3.6.1.9). Catalysed by nucleoside triphosphate diphosphatase: mazG.
  CTP => dCTP. CTP + Formate <=> dCTP + CO2 + H2O (R11636, EC 1.1.98.6). Catalysed by ribonucleoside-triphosphate reductase (formate): SR900_08485.
  XTP => Xanthosine 5'-phosphate. XTP + H2O <=> Xanthosine 5'-phosphate + Diphosphate (R02720, EC 3.6.1.66). Catalysed by XTP/dITP diphosphohydrolase: rdgB (SR900_01000).
  dIDP <=> dITP. ATP + dIDP <=> ADP + dITP (R03530, EC 2.7.4.6). Catalysed by nucleoside-diphosphate kinase: ndk.
  dITP => 2'-Deoxyinosine 5'-phosphate. dITP + H2O <=> 2'-Deoxyinosine 5'-phosphate + Diphosphate (R03531, EC 3.6.1.66). Catalysed by XTP/dITP diphosphohydrolase: rdgB.
  2'-Deoxyinosine 5'-phosphate => Deoxyinosine. 2'-Deoxyinosine 5'-phosphate + H2O <=> Deoxyinosine + Orthophosphate (R12958, EC 3.1.3.5). Catalysed by 5'-nucleotidase: SR900_06560; 5'/3'-nucleotidase: surE.
  IDP <=> ITP. ATP + IDP <=> ADP + ITP (R00722, EC 2.7.4.6). Catalysed by nucleoside-diphosphate kinase: ndk.
  dAMP <=> dADP. ATP + dAMP <=> ADP + dADP (R01547, EC 2.7.4.3). Catalysed by adenylate kinase: adk.
  dAMP => Deoxyadenosine. dAMP + H2O <=> Deoxyadenosine + Orthophosphate (R02088, EC 3.1.3.5). Catalysed by 5'-nucleotidase: SR900_06560; 5'/3'-nucleotidase: surE.

Modules complete in this genome:
  Adenine ribonucleotide biosynthesis, IMP => ADP,ATP (M00049)
  Guanine ribonucleotide biosynthesis, IMP => GDP,GTP (M00050)
  Pyrimidine ribonucleotide biosynthesis, UMP => UDP/UTP,CDP/CTP (M00052)
  Deoxyribonucleotide biosynthesis, ADP/GDP/CDP/UDP => dATP/dGTP/dCTP/dUTP (M00053)
